Inositol phosphate metabolism in Rhodopseudomonas palustris (strain DX-1)
Subsystem of Path2Models BMID000000141678, a genome-scale metabolic model of Rhodopseudomonas palustris (strain DX-1). It holds 7 reactions and 11 genes.
The model assigns no subsystems; reactions are grouped by the KEGG pathway of their KEGG reaction, so a group may be only a fragment of its pathway. Arrows are two-way because the pipeline did not curate directions.

- glycerone phosphate <=> D-glyceraldehyde 3-phosphate in the intracellular. D-glyceraldehyde-3-phosphate aldose-ketose-isomerase (EC 5.3.1.1), encoded by Rpdx1_2616 or MetaCyc_GHQR_2650_MONOMER.
- H2O + 1D-myo-inositol 4-phosphate(2-) <=> myo-inositol + phosphate in the intracellular. 1D-myo-Inositol 4-phosphate phosphohydrolase (EC 3.1.3.25), encoded by Rpdx1_1065 or Rpdx1_1102 or Rpdx1_1326 or MetaCyc_GHQR_4882_MONOMER.
- H2O + 1D-myo-inositol 3-phosphate(2-) <=> myo-inositol + phosphate in the intracellular. 1D-myo-Inositol 3-phosphate phosphohydrolase (EC 3.1.3.25), encoded by Rpdx1_1065 or Rpdx1_1102 or Rpdx1_1326 or MetaCyc_GHQR_1115_MONOMER or MetaCyc_GHQR_1341_MONOMER or MetaCyc_GHQR_3943_MONOMER or MetaCyc_GHQR_4882_MONOMER.
- H2O + 1D-myo-inositol 1-phosphate(2-) <=> myo-inositol + phosphate in the intracellular. 1D-myo-Inositol 1-phosphate phosphohydrolase (EC 3.1.3.25), encoded by Rpdx1_1065 or Rpdx1_1102 or Rpdx1_1326 or MetaCyc_GHQR_1115_MONOMER or MetaCyc_GHQR_1341_MONOMER or MetaCyc_GHQR_3943_MONOMER.
- beta-D-glucose 6-phosphate(2-) <=> 1D-myo-inositol 3-phosphate(2-) in the intracellular. 1D-myo-inositol-3-phosphate lyase (isomerizing) (EC 5.5.1.4), no gene assigned.
- CoA + 3-oxopropanoate + NAD(+) <=> NADH(2-) + CO(2) + acetyl-CoA(4-) in the intracellular. 3-Oxopropanoate:NAD+ oxidoreductase (decarboxylating, CoA-acetylating) (EC 1.2.1.-, 1.2.1.18, 1.2.1.27), encoded by Rpdx1_1925 or MetaCyc_GHQR_1948_MONOMER.
- CO(2) + acetyl-CoA(4-) + NADPH <=> CoA + 3-oxopropanoate + NADP(+) in the intracellular. 3-Oxopropanoate:NADP+ oxidoreductase (decarboxylating, CoA-acetylating) (EC 1.2.1.-, 1.2.1.18), encoded by Rpdx1_1925.